One subsystem of Acinetobacter_sp._ADP1_SEED_model (yw595/SEED), a genome-scale metabolic model of Acinetobacter baylyi ADP1: 9 reactions and 7 genes.

- Pyruvate + H+ + Glyceraldehyde3-phosphate => CO2 + 1-deoxy-D-xylulose5-phosphate in the cytosol. 1-Deoxy-D-xylulose-5-phosphate pyruvate-lyase (carboxylating) (EC 2.2.1.7), encoded by peg.2945.
- NADP + 2-C-methyl-D-erythritol4-phosphate <=> NADPH + H+ + 1-deoxy-D-xylulose5-phosphate in the cytosol. 1-Deoxy-D-xylulose-5-phosphate isomeroreductase (EC 1.1.1.267), encoded by peg.607.
- NADPH + H+ + 1-Hydroxy-2-methyl-2-butenyl 4-diphosphate => H2O + NADP + Isopentenyldiphosphate in the cytosol. isopentenyl-diphosphate:NAD(P)+ oxidoreductase (EC 1.17.1.2), encoded by peg.3009.
- 7 Isopentenyldiphosphate + trans,trans,cis-Geranylgeranyl diphosphate => 7 PPi + Bactoprenyl diphosphate in the cytosol. di-trans,poly-cis-Decaprenyl-diphosphate:isopentenyl-diphosphate (EC 2.5.1.31), encoded by peg.678.
- Isopentenyldiphosphate + Farnesyldiphosphate => PPi + trans,trans,cis-Geranylgeranyl diphosphate in the cytosol. Farnesyl diphosphate:Isopentenyl diphosphate farnesyl transferase (EC 2.5.1.-), encoded by peg.678.
- NADPH + H+ + 1-Hydroxy-2-methyl-2-butenyl 4-diphosphate => H2O + NADP + DMAPP in the cytosol. dimethyallyl diphosphate:NADP+ oxidoreductase (EC 1.17.1.2), encoded by peg.3009.
- CTP + 2-C-methyl-D-erythritol4-phosphate <=> PPi + 4--cytidine5-diphospho-2-C-methyl-D-erythritol in the cytosol. CTP: 2-C-Methyl-D-erythritol 4-phosphate cytidylyltransferase (EC 2.7.7.60), encoded by peg.1906.
- ATP + 4--cytidine5-diphospho-2-C-methyl-D-erythritol <=> ADP + 2-phospho-4--cytidine5-diphospho-2-C-methyl-D-erythritol in the cytosol. ATP: 4-(Cytidine 5'-diphospho)-2-C-methyl-D-erythritol (EC 2.7.1.148), encoded by peg.2640.
- 2-phospho-4--cytidine5-diphospho-2-C-methyl-D-erythritol <=> CMP + 2-C-methyl-D-erythritol2-4-cyclodiphosphate in the cytosol. 2-Phospho-4-(cytidine 5'-diphospho)-2-C-methyl-D-erythritol (EC 4.6.1.12), encoded by peg.1903.

Genes: peg.1903, peg.2945, peg.2640, peg.678, peg.3009, peg.607, peg.1906

Subsystem: Mevalonate Branch of Isoprenoid Biosynthesis